Transport, Inner Membrane in Methylobacterium radiotolerans JCM 2831
Subsystem of KBase model GCF_000019725.1, a genome-scale metabolic model of Methylobacterium radiotolerans JCM 2831. It holds 31 reactions and 110 genes.
The model file names no subsystems; reactions are grouped by the subsystem or pathway that their identifiers have in BiGG, VMH, KEGG or MetaCyc, so a group may be only a fragment of its pathway.

- H2O [cytosol] + ATP [cytosol] + Cbl [extracellular space] → ADP [cytosol] + Phosphate [cytosol] + H+ [cytosol] + Cbl [cytosol]. Cob(1)alamin transport via ABC system (EC 3.6.3.33), encoded by MRAD2831_RS61955 and MRAD2831_RS36275 and MRAD2831_RS61960 and MRAD2831_RS59260 and MRAD2831_RS61965.
- H2O [cytosol] + ATP [cytosol] + Glycerol-3-phosphate [extracellular space] → ADP [cytosol] + Phosphate [cytosol] + H+ [cytosol] + Glycerol-3-phosphate [cytosol]. ATP phosphohydrolase (glycerol-3-phosphate-importing) (EC 3.6.3.20, 7.6.2.j), encoded by ugpB.
- H2O [cytosol] + ATP [cytosol] + L-Leucine [extracellular space] → ADP [cytosol] + Phosphate [cytosol] + H+ [cytosol] + L-Leucine [cytosol]. nonpolar-amino-acid-transporting ATPase (EC 3.6.3.22), encoded by (MRAD2831_RS43125 and MRAD2831_RS33465 and MRAD2831_RS60790 and MRAD2831_RS60910 and MRAD2831_RS61665 and MRAD2831_RS39050 and MRAD2831_RS32305 and MRAD2831_RS33660) or (MRAD2831_RS61650 and MRAD2831_RS48365 and MRAD2831_RS40970 and MRAD2831_RS33480 and MRAD2831_RS60770 and MRAD2831_RS46700) or (MRAD2831_RS39060 and MRAD2831_RS60780 and livM and MRAD2831_RS48370 and MRAD2831_RS60900 and MRAD2831_RS32320) or (MRAD2831_RS60905 and MRAD2831_RS60785 and MRAD2831_RS33470 and MRAD2831_RS61660 and MRAD2831_RS39070 and MRAD2831_RS62090 and MRAD2831_RS32300 and MRAD2831_RS43120) or (MRAD2831_RS33475 and MRAD2831_RS60775 and MRAD2831_RS39065 and MRAD2831_RS61655 and MRAD2831_RS60895 and MRAD2831_RS40975 and MRAD2831_RS62085 and MRAD2831_RS32315 and MRAD2831_RS48370 and MRAD2831_RS46365 and MRAD2831_RS43110) or (MRAD2831_RS43135 and MRAD2831_RS50655 and MRAD2831_RS40765).
- L-Arginine [extracellular space] + Ornithine [cytosol] ⇌ L-Arginine [cytosol] + Ornithine [extracellular space]. arginine/ornithine antiporter, encoded by MRAD2831_RS46465.
- H2O [cytosol] + ATP [cytosol] + L-Methionine [extracellular space] → ADP [cytosol] + Phosphate [cytosol] + L-Methionine [cytosol] + H+ [cytosol]. nonpolar-amino-acid-transporting ATPase (EC 3.6.3.22), encoded by MRAD2831_RS52920 and MRAD2831_RS58495 and MRAD2831_RS52910.
- H2O [cytosol] + ATP [cytosol] + L-Histidine [extracellular space] → ADP [cytosol] + Phosphate [cytosol] + H+ [cytosol] + L-Histidine [cytosol]. ATP phosphohydrolase (polar-amino-acid-importing) (EC 3.6.3.21), encoded by MRAD2831_RS60655.
- H2O [cytosol] + ATP [cytosol] + ethanesulfonate [extracellular space] → ADP [cytosol] + Phosphate [cytosol] + H+ [cytosol] + ethanesulfonate [cytosol]. ethanesulfonate transport via ABC system, encoded by MRAD2831_RS48540 and MRAD2831_RS55925 and MRAD2831_RS38595 and MRAD2831_RS38605 and MRAD2831_RS62315 and MRAD2831_RS38590 and MRAD2831_RS45750 and MRAD2831_RS62325 and MRAD2831_RS48545 and MRAD2831_RS60720 and MRAD2831_RS55945 and ssuC and MRAD2831_RS52140.
- H2O [cytosol] + ATP [cytosol] + Taurine [extracellular space] → ADP [cytosol] + Phosphate [cytosol] + H+ [cytosol] + Taurine [cytosol]. ATP phosphohydrolase (taurine-importing) (EC 3.6.3.36, 3.A.1.17.-), encoded by (MRAD2831_RS55925 and MRAD2831_RS48540 and MRAD2831_RS38595 and ssuC and MRAD2831_RS38605 and MRAD2831_RS62315 and MRAD2831_RS45750 and MRAD2831_RS62325 and MRAD2831_RS48545 and MRAD2831_RS60720 and MRAD2831_RS55945 and MRAD2831_RS38590 and MRAD2831_RS52140) or (MRAD2831_RS55930 and MRAD2831_RS60955 and MRAD2831_RS54635 and MRAD2831_RS57490 and MRAD2831_RS48535 and MRAD2831_RS37725 and MRAD2831_RS61510 and MRAD2831_RS61550) or (MRAD2831_RS40715 and MRAD2831_RS53630) or (MRAD2831_RS48150 and tauA) or MRAD2831_RS40710.
- H+ [extracellular space] + 2-keto-3-deoxygluconate [extracellular space] ⇌ H+ [cytosol] + 2-keto-3-deoxygluconate [cytosol]. 2-dehydro-3-deoxy-D-gluconate transport via proton symport, reversible, encoded by MRAD2831_RS37100 and MRAD2831_RS55000.
- H2O [cytosol] + ATP [cytosol] + Spermidine [extracellular space] → ADP [cytosol] + Phosphate [cytosol] + H+ [cytosol] + Spermidine [cytosol]. spermidine transport via ABC system (EC 3.6.3.31), encoded by MRAD2831_RS46220 and MRAD2831_RS46225 and MRAD2831_RS46230 and MRAD2831_RS48010 and MRAD2831_RS48020 and MRAD2831_RS38165.
- H2O [cytosol] + ATP [cytosol] + D-Methionine [extracellular space] → ADP [cytosol] + Phosphate [cytosol] + H+ [cytosol] + D-Methionine [cytosol]. D-methionine transport via ABC system (EC 7.4.2.j), encoded by MRAD2831_RS52920 and MRAD2831_RS58495 and MRAD2831_RS52910.
- H2O [cytosol] + ATP [cytosol] + Putrescine [extracellular space] → ADP [cytosol] + Phosphate [cytosol] + H+ [cytosol] + Putrescine [cytosol]. putrescine transport via ABC system (EC 3.6.3.31), encoded by MRAD2831_RS46220 and MRAD2831_RS46225 and MRAD2831_RS46230 and MRAD2831_RS48010 and MRAD2831_RS48020 and MRAD2831_RS38165.
- H+ [extracellular space] + Phenylpropanoate [extracellular space] ⇌ H+ [cytosol] + Phenylpropanoate [cytosol]. 3-phenylpropionate transport via proton symport, reversible, encoded by MRAD2831_RS36190 and MRAD2831_RS41640.
- H2O [cytosol] + ATP [cytosol] + L-Arabinose [extracellular space] → ADP [cytosol] + Phosphate [cytosol] + H+ [cytosol] + L-Arabinose [cytosol]. L-arabinose transport via ABC system, encoded by chvE or mmsA or mmsB.
- H2O [cytosol] + ATP [cytosol] + Amylotriose [extracellular space] → ADP [cytosol] + Phosphate [cytosol] + H+ [cytosol] + Amylotriose [cytosol]. ATP phosphohydrolase (disaccharide-importing) (EC 3.6.3.18), encoded by MRAD2831_RS46330 and MRAD2831_RS46315 and MRAD2831_RS46320.
- H2O [cytosol] + ATP [cytosol] + L-Aspartate [extracellular space] → ADP [cytosol] + Phosphate [cytosol] + L-Aspartate [cytosol] + H+ [cytosol]. ATP phosphohydrolase (polar-amino-acid-importing) (EC 3.6.3.21), encoded by MRAD2831_RS43145 and MRAD2831_RS43100 and MRAD2831_RS43140 and MRAD2831_RS32055 and MRAD2831_RS49665 and MRAD2831_RS43155 and MRAD2831_RS55435 and MRAD2831_RS43150 and MRAD2831_RS42920.
- H2O [cytosol] + ATP [cytosol] + Maltose [extracellular space] → ADP [cytosol] + Phosphate [cytosol] + H+ [cytosol] + Maltose [cytosol]. Maltose-ABC transport (EC 3.6.3.18, 3.6.3.19, 3.A.1.1.-), encoded by MRAD2831_RS46330 or (MRAD2831_RS46315 and MRAD2831_RS46320).
- H2O [cytosol] + ATP [cytosol] + L-Glutamate [extracellular space] → ADP [cytosol] + Phosphate [cytosol] + L-Glutamate [cytosol] + H+ [cytosol]. ATP phosphohydrolase (polar-amino-acid-importing) (EC 3.6.3.21), encoded by MRAD2831_RS43145 and MRAD2831_RS43140 and MRAD2831_RS32055 and MRAD2831_RS49665 and MRAD2831_RS43100 and MRAD2831_RS55435 and MRAD2831_RS43155 and MRAD2831_RS43150 and MRAD2831_RS42920.
- H2O [cytosol] + ATP [cytosol] + Isethionate [extracellular space] → ADP [cytosol] + Phosphate [cytosol] + H+ [cytosol] + Isethionate [cytosol]. Isethionate transport via ABC system, encoded by MRAD2831_RS55925 and MRAD2831_RS48540 and MRAD2831_RS38595 and ssuC and MRAD2831_RS62315 and MRAD2831_RS38605 and MRAD2831_RS45750 and MRAD2831_RS62325 and MRAD2831_RS48545 and MRAD2831_RS60720 and MRAD2831_RS55945 and MRAD2831_RS38590 and MRAD2831_RS52140.
- H2O [cytosol] + ATP [cytosol] + butanesulfonate [extracellular space] → ADP [cytosol] + Phosphate [cytosol] + H+ [cytosol] + butanesulfonate [cytosol]. butanesulfonate transport via ABC system, encoded by MRAD2831_RS55925 and MRAD2831_RS48540 and MRAD2831_RS38595 and ssuC and MRAD2831_RS62315 and MRAD2831_RS38605 and MRAD2831_RS45750 and MRAD2831_RS62325 and MRAD2831_RS48545 and MRAD2831_RS60720 and MRAD2831_RS55945 and MRAD2831_RS38590 and MRAD2831_RS52140.
- H2O [cytosol] + ATP [cytosol] + BET [extracellular space] → ADP [cytosol] + Phosphate [cytosol] + H+ [cytosol] + BET [cytosol]. Glycine betaine transport via ABC system (EC 3.A.1.12.-), encoded by (MRAD2831_RS44365 and MRAD2831_RS44355) or MRAD2831_RS56175 or MRAD2831_RS44365.
- H+ [extracellular space] + D-Mucic acid [extracellular space] ⇌ H+ [cytosol] + D-Mucic acid [cytosol]. D-galactarte transport via proton symport, reversible (EC 2.A.3.1.-), encoded by MRAD2831_RS57465.
- H2O [cytosol] + ATP [cytosol] + L-Proline [extracellular space] → ADP [cytosol] + Phosphate [cytosol] + H+ [cytosol] + L-Proline [cytosol]. nonpolar-amino-acid-transporting ATPase (EC 3.6.3.22), encoded by MRAD2831_RS56175.
- Mn2+ [extracellular space] + H+ [extracellular space] → Mn2+ [cytosol] + H+ [cytosol]. manganese transport in via proton symport (EC 2.A.55.-.-), encoded by MRAD2831_RS45000 and MRAD2831_RS39995 and MRAD2831_RS42025.
- H2O [cytosol] + ATP [cytosol] + crotonobetaine [extracellular space] → ADP [cytosol] + Phosphate [cytosol] + H+ [cytosol] + crotonobetaine [cytosol]. Crotono-betaine ABC transport, encoded by MRAD2831_RS44365 and MRAD2831_RS44355.
- H2O [cytosol] + ATP [cytosol] + Sulfoacetate [extracellular space] → ADP [cytosol] + Phosphate [cytosol] + H+ [cytosol] + Sulfoacetate [cytosol]. sulfoacetate transport via ABC system, encoded by MRAD2831_RS48540 and MRAD2831_RS55925 and MRAD2831_RS38595 and MRAD2831_RS38605 and MRAD2831_RS62315 and MRAD2831_RS38590 and MRAD2831_RS45750 and MRAD2831_RS62325 and MRAD2831_RS48545 and MRAD2831_RS60720 and MRAD2831_RS55945 and ssuC and MRAD2831_RS52140.
- H2O [cytosol] + ATP [cytosol] + Maltohexaose [extracellular space] → ADP [cytosol] + Phosphate [cytosol] + H+ [cytosol] + Maltohexaose [cytosol]. maltohexaose transport via ABC system, encoded by MRAD2831_RS46320 or MRAD2831_RS46315 or MRAD2831_RS46330.
- H2O [cytosol] + ATP [cytosol] + L-Isoleucine [extracellular space] → ADP [cytosol] + Phosphate [cytosol] + H+ [cytosol] + L-Isoleucine [cytosol]. nonpolar-amino-acid-transporting ATPase (EC 3.6.3.22), encoded by (MRAD2831_RS43125 and MRAD2831_RS33465 and MRAD2831_RS60790 and MRAD2831_RS60910 and MRAD2831_RS61665 and MRAD2831_RS39050 and MRAD2831_RS32305 and MRAD2831_RS33660) or (MRAD2831_RS61650 and MRAD2831_RS48365 and MRAD2831_RS40970 and MRAD2831_RS33480 and MRAD2831_RS60770 and MRAD2831_RS46700) or (MRAD2831_RS39060 and MRAD2831_RS60780 and livM and MRAD2831_RS48370 and MRAD2831_RS60900 and MRAD2831_RS32320) or (MRAD2831_RS60905 and MRAD2831_RS60785 and MRAD2831_RS33470 and MRAD2831_RS61660 and MRAD2831_RS39070 and MRAD2831_RS62090 and MRAD2831_RS32300 and MRAD2831_RS43120) or (MRAD2831_RS33475 and MRAD2831_RS60775 and MRAD2831_RS39065 and MRAD2831_RS61655 and MRAD2831_RS60895 and MRAD2831_RS40975 and MRAD2831_RS62085 and MRAD2831_RS32315 and MRAD2831_RS48370 and MRAD2831_RS46365 and MRAD2831_RS43110).
- H2O [cytosol] + ATP [cytosol] + methanesulfonate [extracellular space] → ADP [cytosol] + Phosphate [cytosol] + H+ [cytosol] + methanesulfonate [cytosol]. methanesulfonate transport via ABC system, encoded by MRAD2831_RS48540 and MRAD2831_RS55925 and MRAD2831_RS38595 and ssuC and MRAD2831_RS38605 and MRAD2831_RS62315 and MRAD2831_RS45750 and MRAD2831_RS62325 and MRAD2831_RS48545 and MRAD2831_RS60720 and MRAD2831_RS55945 and MRAD2831_RS38590 and MRAD2831_RS52140.
- H2O [cytosol] + ATP [cytosol] + L-Valine [extracellular space] → ADP [cytosol] + Phosphate [cytosol] + H+ [cytosol] + L-Valine [cytosol]. nonpolar-amino-acid-transporting ATPase (EC 3.6.3.22), encoded by (MRAD2831_RS43125 and MRAD2831_RS60790 and MRAD2831_RS33465 and MRAD2831_RS60910 and MRAD2831_RS61665 and MRAD2831_RS39050 and MRAD2831_RS32305 and MRAD2831_RS33660) or (MRAD2831_RS61650 and MRAD2831_RS48365 and MRAD2831_RS40970 and MRAD2831_RS33480 and MRAD2831_RS60770 and MRAD2831_RS46700) or (MRAD2831_RS39060 and MRAD2831_RS60780 and livM and MRAD2831_RS48370 and MRAD2831_RS60900 and MRAD2831_RS32320) or (MRAD2831_RS60905 and MRAD2831_RS60785 and MRAD2831_RS33470 and MRAD2831_RS61660 and MRAD2831_RS39070 and MRAD2831_RS62090 and MRAD2831_RS32300 and MRAD2831_RS43120) or (MRAD2831_RS60775 and MRAD2831_RS33475 and MRAD2831_RS39065 and MRAD2831_RS61655 and MRAD2831_RS40975 and MRAD2831_RS62085 and MRAD2831_RS60895 and MRAD2831_RS32315 and MRAD2831_RS48370 and MRAD2831_RS46365 and MRAD2831_RS43110).
- D-Glucose [extracellular space] + Phosphoenolpyruvate [cytosol] → Pyruvate [cytosol] + D-glucose-6-phosphate [cytosol]. D-glucose transport via PEP:Pyr PTS, no gene assigned.